One subsystem of Gvaginalis_draftGEM_v4 (V-Varga/Vaginomics__GEMs_MCMM), a genome-scale metabolic model of an organism or community that the file does not name: 3 reactions and 7 genes.

1. pyruvate thiamin diphosphate acetaldehydetransferase decarboxylating, EC 1.2.4.1, 2.2.1.6, 4.1.1.1
   Pyruvate + Thiamin_diphosphate => CO2 + 2 alpha Hydroxyethyl thiamine diphosphate  (system)
   Genes: Gvaginalis_WP_004114980.1 or HMPREF9231_0674
   KEGG R00014
   Note: Included by getKEGGModelForOrganism (without HMMs)

2. succinate quinone oxidoreductase, EC 1.3.5.1
   Succinate + Quinone <=> Fumarate + Hydroquinone C15603  (system)
   Genes: Gvaginalis_WP_009994162.1 or Gvaginalis_WP_009994796.1 or HMPREF9231_0611 or HMPREF9231_0988
   Rhea 13716 40526; KEGG R02164
   Note: Included by getKEGGModelForOrganism (without HMMs)

3. enzyme N6 dihydrolipoyl lysine NAD oxidoreductase, EC 1.8.1.4
   NAD + Enzyme N6 dihydrolipoyl lysine <=> NADH + H + Enzyme N6 lipoyl lysine  (system)
   Genes: Gvaginalis_WP_009993680.1
   Rhea 15048; KEGG R07618
   Note: Included by getKEGGModelForOrganism (using HMMs)

Genes: Gvaginalis_WP_004114980.1, HMPREF9231_0674, Gvaginalis_WP_009994162.1, Gvaginalis_WP_009994796.1, HMPREF9231_0611, HMPREF9231_0988, Gvaginalis_WP_009993680.1

Subsystem: Citrate cycle (TCA cycle)